Transport reactions in Homo sapiens (part 12 of 22)
Subsystem of blankName (saracardoso/Metabolic_Models), a genome-scale metabolic model of Homo sapiens. It holds 4034 reactions and 586 genes.

1934. Assumed Passive Diffusion into Extracellular Space (MAR11955)
   aminoacetone [extracellular] <-> aminoacetone [cytosol]

1935. MAR04205
   thiamin-PP [cytosol] + H+ [inner mitochondria] -> H+ [mitochondria] + thiamin-PP [mitochondria] Closed in the default model.

1936. MAR04266
   nicotinamide D-ribonucleotide [cytosol] -> nicotinamide D-ribonucleotide [mitochondria] Closed in the default model.

1937. MAR04684
   phenylacetaldehyde [cytosol] + H+ [inner mitochondria] -> H+ [mitochondria] + phenylacetaldehyde [mitochondria] Closed in the default model.

1938. MAR04720
   pantetheine [cytosol] -> pantetheine [mitochondria] Closed in the default model.

1939. MAR04729
   N-pantothenoylcysteine [cytosol] -> N-pantothenoylcysteine [mitochondria] Closed in the default model.

1940. MAR04754
   protoporphyrinogen IX [cytosol] -> protoporphyrinogen IX [mitochondria]
   Genes: ABCB6

1941. MAR04756
   protoporphyrin [cytosol] -> protoporphyrin [mitochondria]
   Genes: ABCB6 Closed in the default model.

1942. MAR04760
   heme [cytosol] -> heme [mitochondria]
   Genes: ABCB6
   Evidence: PMID 17785948 Closed in the default model.

1943. MAR04843
   GDP [cytosol] + GTP [mitochondria] -> GDP [mitochondria] + GTP [cytosol]
   Genes: ALDH3A1 or ALDH3B2 or ALDH1A3
   Evidence: PMID 11078702 Closed in the default model.

1944. MAR04850
   dUMP [mitochondria] -> dUMP [cytosol]
   Evidence: PMID 12657464, 14519855, 16194150 Closed in the default model.

1945. MAR07859
   dUMP [cytosol] <-> dUMP [nucleus]

1946. MAR04870
   malonate [cytosol] + Pi [mitochondria] -> malonate [mitochondria] + Pi [cytosol]
   Genes: SLC25A10
   Evidence: PMID 14598172, 10585886, 4424886, 4441366, 5099217, 8329439 Closed in the default model.

1947. MAR04871
   malonate [cytosol] + sulfate [mitochondria] -> malonate [mitochondria] + sulfate [cytosol]
   Genes: SLC25A10
   Evidence: PMID 14598172, 10585886, 4424886, 4441366, 5099217, 8329439 Closed in the default model.

1948. MAR04872
   malonate [cytosol] + sulfite [mitochondria] -> malonate [mitochondria] + sulfite [cytosol]
   Genes: SLC25A10
   Evidence: PMID 14598172, 10585886, 4424886, 4441366, 5099217, 8329439 Closed in the default model.

1949. MAR04874
   NH3 [cytosol] <-> NH3 [mitochondria]
   Evidence: PMID 3888072

1950. MAR04888
   H2O [cytosol] <-> H2O [mitochondria]
   Genes: AQP8
   Evidence: PMID 3888072, 4684694

1951. MAR04898
   O2 [cytosol] <-> O2 [mitochondria]

1952. MAR04905
   ATP [cytosol] + Pi [mitochondria] -> ATP [mitochondria] + Pi [cytosol]
   Evidence: PMID 8132483

1953. MAR04914
   CoA [cytosol] -> CoA [mitochondria]
   Genes: SLC25A16 or SLC25A42
   Evidence: PMID 14598172, 19429682 Closed in the default model.

1954. MAR04922
   CO2 [cytosol] <-> CO2 [mitochondria]
   Evidence: PMID 3888072, 911815

1955. MAR04951
   urea [cytosol] -> urea [mitochondria]
   Genes: AQP9
   Evidence: PMID 10505683, 10747366, 11546670, 12571750, 12856182, 8514890, 9124577 Closed in the default model.

1956. MAR04979
   thymine [cytosol] -> thymine [mitochondria]
   Evidence: PMID 12838422, 168203, 3728675, 8438778, 12006583, 14747464, 16595656, 17187757, 17279066, 6778226, 7479738, 7419607, 1260500 Closed in the default model.

1957. MAR04998
   dGMP [mitochondria] -> dGMP [cytosol] Closed in the default model.

1958. MAR05014
   dihydrothymine [mitochondria] -> dihydrothymine [cytosol]
   Evidence: PMID 1260500 Closed in the default model.

1959. Transport of 5, 6-Dihydrothymine, Sodium Symport (MAR09981), EC 3.1.1.4
   dihydrothymine [cytosol] + Na+ [cytosol] -> Na+ [extracellular] + dihydrothymine [extracellular] Closed in the default model.

1960. Transport of 5, 6-Dihydrothymine, Diffusion (MAR09982), EC 3.1.1.4
   dihydrothymine [cytosol] -> dihydrothymine [extracellular] Closed in the default model.

1961. MAR05022
   NH4+ [cytosol] -> NH4+ [mitochondria]
   Genes: RHAG or RHBG or RHCG Closed in the default model.

1962. MAR05036
   guanosine [mitochondria] -> guanosine [cytosol]
   Genes: SLC29A1
   Evidence: PMID 12838422, 12006583, 14747464, 16595656, 17187757, 17279066, 7479738

1963. MAR05037
   guanosine [cytosol] <-> guanosine [extracellular]
   Genes: SLC29A1 or SLC29A2
   Evidence: PMID 12838422, 12006583, 14747464, 16595656, 17187757, 17279066, 7479738

1964. MAR05129
   guanosine [extracellular] + Na+ [extracellular] -> guanosine [cytosol] + Na+ [cytosol]
   Genes: SLC28A2 or SLC28A3
   Evidence: PMID 12856181, 10772724 Closed in the default model.

1965. MAR07729
   guanosine [cytosol] -> guanosine [lysosome]
   Genes: SLC29A3 Closed in the default model.

1966. MAR06360
   guanosine [extracellular] + 2 Na+ [extracellular] -> guanosine [cytosol] + 2 Na+ [cytosol]
   Genes: SLC28A3
   Evidence: PMID 12856181 Closed in the default model.

1967. Guanosine Transport in via Proton Symport Reversible (MAR09889)
   guanosine [extracellular] + H+ [extracellular] -> guanosine [cytosol] + H+ [cytosol]
   Genes: SLC28A3 Closed in the default model.

1968. MAR05043
   Pi [cytosol] + H+ [inner mitochondria] -> H+ [mitochondria] + Pi [mitochondria]
   Genes: SLC25A3
   Evidence: PMID 14598172, 18406340, 2670944, 8132483

1969. MAR05222
   mitoApo-[ACP] [cytosol] -> mitoApo-[ACP] [mitochondria] Closed in the default model.

1970. MAR05225
   STAR [mitochondria] -> STAR [cytosol] Closed in the default model.

1971. MAR05224
   STAR [cytosol] -> STAR [lysosome] Closed in the default model.

1972. MAR05304
   dTMP [cytosol] -> dTMP [mitochondria]
   Evidence: PMID 17124168 Closed in the default model.

1973. MAR05361
   propanoyl-CoA [cytosol] -> propanoyl-CoA [mitochondria] Closed in the default model.

1974. MAR06328
   ADP [cytosol] + ATP [mitochondria] <-> ADP [mitochondria] + ATP [cytosol]
   Genes: SLC25A5 or SLC25A4 or SLC25A6
   Evidence: PMID 1459, 18406340, 8132483, 14598172

1975. MAR06338
   ATP [mitochondria] + dATP [cytosol] -> ATP [cytosol] + dATP [mitochondria]
   Genes: SLC25A19
   Evidence: PMID 14598172 Closed in the default model.

1976. MAR06339
   ATP [mitochondria] + dGTP [cytosol] -> ATP [cytosol] + dGTP [mitochondria]
   Genes: SLC25A19
   Evidence: PMID 14598172 Closed in the default model.

1977. MAR06340
   ATP [mitochondria] + dUTP [cytosol] -> ATP [cytosol] + dUTP [mitochondria]
   Genes: SLC25A19
   Evidence: PMID 14598172 Closed in the default model.

1978. MAR06341
   ADP [mitochondria] + dATP [cytosol] -> ADP [cytosol] + dATP [mitochondria]
   Genes: SLC25A19
   Evidence: PMID 14598172 Closed in the default model.

1979. MAR06342
   ADP [mitochondria] + dGTP [cytosol] -> ADP [cytosol] + dGTP [mitochondria]
   Genes: SLC25A19
   Evidence: PMID 14598172 Closed in the default model.

1980. MAR06343
   ADP [mitochondria] + dUTP [cytosol] -> ADP [cytosol] + dUTP [mitochondria]
   Genes: SLC25A19
   Evidence: PMID 14598172 Closed in the default model.

1981. MAR06438
   3-carboxy-alpha-chromanol [cytosol] <-> 3-carboxy-alpha-chromanol [mitochondria]

1982. MAR06454
   gamma-carboxyethyl-hydroxychroman [mitochondria] -> gamma-carboxyethyl-hydroxychroman [cytosol]

1983. MAR06469
   13-carboxy-gamma-tocopherol [cytosol] -> 13-carboxy-gamma-tocopherol [mitochondria]

1984. MAR06513
   FAD [mitochondria] + FADH2 [cytosol] -> FAD [cytosol] + FADH2 [mitochondria] Closed in the default model.

1985. MAR06517
   hydrogen-cyanide [cytosol] -> hydrogen-cyanide [mitochondria] Closed in the default model.

1986. MAR06890
   4-hydroxybenzoate [cytosol] <-> 4-hydroxybenzoate [mitochondria]

1987. MAR06902
   all-trans-decaprenyl-diphosphate [cytosol] <-> all-trans-decaprenyl-diphosphate [mitochondria]

1988. MAR07638
   H+ [cytosol] -> H+ [mitochondria]
   Genes: SLC25A14 or UCP1 or SLC25A27 or UCP3 or UCP2 Closed in the default model.

1989. MAR07708
   glyoxalate [cytosol] -> glyoxalate [mitochondria] Closed in the default model.

1990. MAR07757
   succinyl-CoA [cytosol] + H+ [inner mitochondria] -> H+ [mitochondria] + succinyl-CoA [mitochondria]
   Genes: DBI

1991. MAR07769
   SAH [cytosol] + SAM [mitochondria] <-> SAH [mitochondria] + SAM [cytosol]
   Genes: SLC25A26
   Evidence: PMID 14674884

1992. MAR07833
   ATP [mitochondria] + dTTP [cytosol] -> ATP [cytosol] + dTTP [mitochondria]
   Genes: SLC25A19 Closed in the default model.

1993. MAR07834
   ADP [mitochondria] + dTTP [cytosol] -> ADP [cytosol] + dTTP [mitochondria]
   Genes: SLC25A19 Closed in the default model.

1994. MAR07845
   ADP [mitochondria] + dCTP [cytosol] -> ADP [cytosol] + dCTP [mitochondria]
   Genes: SLC25A19 Closed in the default model.

1995. MAR07846
   ATP [mitochondria] + dCTP [cytosol] -> ATP [cytosol] + dCTP [mitochondria]
   Genes: SLC25A19 Closed in the default model.

1996. MAR07914
   10-formyl-THF-glu(5) [mitochondria] -> 10-formyl-THF-glu(5) [cytosol] Closed in the default model.

1997. MAR07915
   10-formyl-THF-glu(5) [cytosol] -> 10-formyl-THF-glu(5) [lysosome] Closed in the default model.

1998. MAR07917
   10-formyl-THF-glu(6) [mitochondria] -> 10-formyl-THF-glu(6) [cytosol] Closed in the default model.

1999. MAR07918
   10-formyl-THF-glu(6) [cytosol] -> 10-formyl-THF-glu(6) [lysosome] Closed in the default model.

2000. MAR07923
   10-formyl-THF-glu(7) [mitochondria] -> 10-formyl-THF-glu(7) [cytosol]

2001. MAR07924
   10-formyl-THF-glu(7) [cytosol] -> 10-formyl-THF-glu(7) [lysosome]

2002. MAR07995
   vitamin D2 [cytosol] <-> vitamin D2 [mitochondria]

2003. MAR07998
   25-hydroxyvitamin D2 [cytosol] <-> 25-hydroxyvitamin D2 [mitochondria]

2004. MAR08000
   (24R)-24,25-dihydroxycalciol [mitochondria] -> (24R)-24,25-dihydroxycalciol [cytosol] Closed in the default model.

2005. MAR08007
   (24R)-24,25-dihydroxycalciol [cytosol] -> (24R)-24,25-dihydroxycalciol [extracellular] Closed in the default model.

2006. MAR08001
   24R,25-dihyoxyvitamin D2 [mitochondria] -> 24R,25-dihyoxyvitamin D2 [cytosol]

2007. MAR08002
   24R,25-dihyoxyvitamin D2 [cytosol] -> 24R,25-dihyoxyvitamin D2 [extracellular]

2008. MAR08009
   calcidiol [cytosol] <-> calcidiol [mitochondria]

2009. MAR08089
   L-3-amino-isobutanoate [mitochondria] -> L-3-amino-isobutanoate [cytosol]
   Genes: ABAT

2010. MAR08090
   L-3-amino-isobutanoate [cytosol] -> L-3-amino-isobutanoate [extracellular] Closed in the default model.

2011. 3-Amino-Isobutyrate Transport, Sodium Symport (MAR11571)
   L-3-amino-isobutanoate [extracellular] + 2 Na+ [extracellular] -> L-3-amino-isobutanoate [cytosol] + 2 Na+ [cytosol]
   Evidence: PMID 21501141, 15058382, 18195088 Closed in the default model.

2012. 3-Amino-Isobutyrate Transport, Proton Symport (MAR11646)
   H+ [extracellular] + L-3-amino-isobutanoate [extracellular] <-> H+ [cytosol] + L-3-amino-isobutanoate [cytosol]
   Evidence: PMID 21501141, 15058382, 18195088

2013. MAR08120
   pentaglutamyl-folate(THF) [mitochondria] -> pentaglutamyl-folate(THF) [cytosol] Closed in the default model.

2014. MAR08119
   pentaglutamyl-folate(THF) [cytosol] -> pentaglutamyl-folate(THF) [lysosome] Closed in the default model.

2015. MAR08122
   hexaglutamyl-folate(DHF) [mitochondria] -> hexaglutamyl-folate(DHF) [cytosol] Closed in the default model.

2016. MAR08121
   hexaglutamyl-folate(DHF) [cytosol] -> hexaglutamyl-folate(DHF) [lysosome] Closed in the default model.

2017. MAR08124
   hexaglutamyl-folate(THF) [mitochondria] -> hexaglutamyl-folate(THF) [cytosol] Closed in the default model.

2018. MAR08123
   hexaglutamyl-folate(THF) [cytosol] -> hexaglutamyl-folate(THF) [lysosome] Closed in the default model.

2019. MAR08126
   heptaglutamyl-folate(DHF) [mitochondria] -> heptaglutamyl-folate(DHF) [cytosol]

2020. MAR08125
   heptaglutamyl-folate(DHF) [cytosol] -> heptaglutamyl-folate(DHF) [lysosome]

2021. MAR08128
   heptaglutamyl-folate(THF) [mitochondria] -> heptaglutamyl-folate(THF) [cytosol]

2022. MAR08127
   heptaglutamyl-folate(THF) [cytosol] -> heptaglutamyl-folate(THF) [lysosome]

2023. MAR08356
   acetaldehyde [cytosol] -> acetaldehyde [mitochondria] Closed in the default model.

2024. MAR08411
   O2- [cytosol] -> O2- [mitochondria] Closed in the default model.

2025. MAR08505
   lactaldehyde [cytosol] -> lactaldehyde [mitochondria] Closed in the default model.

2026. MAR08510
   (R)-S-lactoylglutathione [cytosol] <-> (R)-S-lactoylglutathione [mitochondria]

2027. MAR08562
   indole-3-acetaldehyde [cytosol] -> indole-3-acetaldehyde [mitochondria] Closed in the default model.

2028. MAR08614
   cob(II)alamin [cytosol] -> cob(II)alamin [mitochondria]
   Genes: MMAA

2029. MAR08627
   N-acetyl-L-aspartate [mitochondria] -> N-acetyl-L-aspartate [cytosol] Closed in the default model.

2030. Transport of N-Acetyl-L-Aspartate (MAR10390)
   3 Na+ [cytosol] + N-acetyl-L-aspartate [cytosol] -> 3 Na+ [extracellular] + N-acetyl-L-aspartate [extracellular]
   Evidence: PMID 15836629 Closed in the default model.

2031. MAR08680
   corticosterone [cytosol] -> corticosterone [mitochondria] Closed in the default model.

2032. MAR08776
   hydroxypyruvate [cytosol] -> hydroxypyruvate [mitochondria] Closed in the default model.

2033. MAR08848
   thiocyanate [mitochondria] -> thiocyanate [cytosol] Closed in the default model.

2034. MAR06514
   thiocyanate [cytosol] <-> thiocyanate [extracellular]

2035. MAR09174
   itaconate [cytosol] -> itaconate [mitochondria] Closed in the default model.

2036. MAR09194
   agmatine [cytosol] -> agmatine [mitochondria] Closed in the default model.

2037. MAR09675
   glycolate [mitochondria] -> glycolate [cytosol] Closed in the default model.

2038. MAR07705
   glycolate [cytosol] -> glycolate [peroxisome] Closed in the default model.

2039. Diffusion of Glycolate (MAR10360)
   glycolate [cytosol] <-> glycolate [extracellular]

2040. MAR09676
   indoleacetate [mitochondria] -> indoleacetate [cytosol] Closed in the default model.

2041. Transport of Indole-3-Acetate (MAR10378)
   indoleacetate [cytosol] <-> indoleacetate [extracellular]

2042. MAR09677
   L-1-pyrroline-3-hydroxy-5-carboxylate [mitochondria] -> L-1-pyrroline-3-hydroxy-5-carboxylate [cytosol] Closed in the default model.

2043. MAR01135
   20-COOH-LTB4 [cytosol] <-> 20-COOH-LTB4 [peroxisome]

2044. MAR01144
   5-oxo-6-trans-LTB4 [cytosol] <-> 5-oxo-6-trans-LTB4 [peroxisome]

2045. MAR01172
   3-oxo-10(R)-hydroxy-octadeca-(6E,8E,12Z)-trienoate [cytosol] <-> 3-oxo-10(R)-hydroxy-octadeca-(6E,8E,12Z)-trienoate [peroxisome]

2046. MAR01188
   5-oxo-(6E)-12-epi-LTB4 [cytosol] <-> 5-oxo-(6E)-12-epi-LTB4 [peroxisome]

2047. MAR01214
   3-oxo-10(S)-hydroxy-octadeca-(6E,8E,12Z)-trienoate [cytosol] <-> 3-oxo-10(S)-hydroxy-octadeca-(6E,8E,12Z)-trienoate [peroxisome]

2048. MAR01242
   20-COOH-10,11-dihydro-LTB4 [cytosol] -> 20-COOH-10,11-dihydro-LTB4 [peroxisome] Closed in the default model.

2049. MAR01268
   10,11-dihydro-LTB4-CoA [cytosol] -> 10,11-dihydro-LTB4-CoA [peroxisome]

2050. MAR01283
   10,11-dihydro-12-epi-LTB4 [cytosol] <-> 10,11-dihydro-12-epi-LTB4 [peroxisome]

2051. MAR01443
   (R)-mevalonate [cytosol] <-> (R)-mevalonate [peroxisome]
   Genes: SLC16A1
   Evidence: PMID 17180682

2052. MAR02067
   estrone-2,3-quinone [cytosol] -> estrone-2,3-quinone [peroxisome] Closed in the default model.

2053. MAR02082
   estrone-3,4-quinone [cytosol] -> estrone-3,4-quinone [peroxisome] Closed in the default model.

2054. MAR02093
   17beta-estradiol-3,4-quinone [cytosol] -> 17beta-estradiol-3,4-quinone [peroxisome] Closed in the default model.

2055. MAR02104
   17beta-estradiol-2,3-quinone [cytosol] -> 17beta-estradiol-2,3-quinone [peroxisome] Closed in the default model.

2056. MAR02407
   (6Z,9Z,12Z,15Z,18Z)-tetracosapentaenoyl-CoA [cytosol] <-> (6Z,9Z,12Z,15Z,18Z)-tetracosapentaenoyl-CoA [peroxisome]
   Genes: ABCD1

2057. MAR02509
   (6Z,9Z,12Z,15Z,18Z,21Z)-tetracosahexaenoyl-CoA [cytosol] <-> (6Z,9Z,12Z,15Z,18Z,21Z)-tetracosahexaenoyl-CoA [peroxisome]
   Genes: ABCD1

2058. MAR02547
   5-oxo-EPE [cytosol] <-> 5-oxo-EPE [peroxisome]

2059. MAR03008
   ATP [cytosol] + H2O [cytosol] + propanoyl-CoA [cytosol] -> ADP [cytosol] + H+ [cytosol] + Pi [cytosol] + propanoyl-CoA [peroxisome]
   Genes: IDH3G or PDZD4 or ABCD1 or SLC6A8 or PNCK or DUSP9 or SSR4 or SRPK3 or BCAP31 or PLXNB3 or L1CAM
   Evidence: PMID 18619829 Closed in the default model.

2060. MAR03017
   (13Z)-eicosenoyl-CoA [cytosol] + ATP [cytosol] + H2O [cytosol] -> (13Z)-eicosenoyl-CoA [peroxisome] + ADP [cytosol] + H+ [cytosol] + Pi [cytosol]
   Genes: IDH3G or PDZD4 or ABCD1 or SLC6A8 or PNCK or DUSP9 or SSR4 or SRPK3 or BCAP31 or PLXNB3 or L1CAM
   Evidence: PMID 18619829

2061. MAR03018
   tricosanoyl-CoA [cytosol] -> tricosanoyl-CoA [peroxisome]
   Genes: ABCD1 Closed in the default model.

2062. MAR03020
   (15Z)-tetracosenoyl-CoA [cytosol] -> (15Z)-tetracosenoyl-CoA [peroxisome]
   Genes: ABCD1

2063. MAR03021
   12,15,18,21-tetracosatetraenoyl-CoA [cytosol] -> 12,15,18,21-tetracosatetraenoyl-CoA [peroxisome]
   Genes: ABCD1 Closed in the default model.

2064. MAR03022
   hexacosanoyl-CoA [cytosol] <-> hexacosanoyl-CoA [peroxisome]
   Genes: ABCD1
   Evidence: PMID 18757502

2065. MAR03023
   hexacosenoyl-CoA [cytosol] -> hexacosenoyl-CoA [peroxisome]
   Genes: ABCD1

2066. MAR03024
   (9Z,12Z,15Z,18Z,21Z)-tetracosapentaenoyl-CoA [cytosol] <-> (9Z,12Z,15Z,18Z,21Z)-tetracosapentaenoyl-CoA [peroxisome]
   Genes: ABCD1

2067. MAR03025
   (9Z,12Z,15Z,18Z)-tetracosatetraenoyl-CoA [cytosol] <-> (9Z,12Z,15Z,18Z)-tetracosatetraenoyl-CoA [peroxisome]
   Genes: ABCD1

2068. MAR03473
   AMP [peroxisome] + ATP [cytosol] -> AMP [cytosol] + ATP [peroxisome]
   Genes: SLC25A17
   Evidence: PMID 16756494, 9874197, 12445829, 14598172, 18406340, 9759482

2069. MAR03947
   H2O2 [cytosol] <-> H2O2 [peroxisome]

2070. MAR03948
   isopentenyl-pPP [cytosol] -> isopentenyl-pPP [peroxisome] Closed in the default model.

2071. MAR04469
   hydroxypyruvate [cytosol] -> hydroxypyruvate [peroxisome] Closed in the default model.

2072. MAR04890
   H2O [cytosol] -> H2O [peroxisome]
   Evidence: PMID 3888072, 4684694 Closed in the default model.

2073. MAR04900
   O2 [cytosol] <-> O2 [peroxisome]

2074. MAR04908
   ADP [cytosol] + ATP [peroxisome] <-> ADP [peroxisome] + ATP [cytosol]
   Genes: NME1-NME2 or NME3 or NME4 or NME5 or NME7 or AK9 or NME6 or NME1 or NME2
   Evidence: PMID 1459, 18406340, 8132483, 14598172

2075. MAR04915
   CoA [cytosol] <-> CoA [peroxisome]
   Evidence: PMID 14598172

2076. MAR04924
   CO2 [cytosol] <-> CO2 [peroxisome]
   Evidence: PMID 3888072, 911815

2077. MAR04945
   formyl-CoA [cytosol] <-> formyl-CoA [peroxisome]
   Evidence: PMID 11300510, 16171773, 18288723, 3768436, 911815

2078. MAR05344
   H+ [cytosol] + Pi [cytosol] -> H+ [peroxisome] + Pi [peroxisome]
   Evidence: PMID 8691743 Closed in the default model.

2079. MAR05346
   PPi [cytosol] <-> PPi [peroxisome]
   Evidence: PMID 3031070, 6253473

2080. MAR05362
   propanoyl-CoA [cytosol] -> propanoyl-CoA [peroxisome] Closed in the default model.

2081. MAR05453
   Na+ [cytosol] <-> Na+ [peroxisome]

2082. MAR07590
   acylglycerone-phosphate [cytosol] <-> acylglycerone-phosphate [peroxisome]

2083. MAR07596
   alkyl-glycerone-3-phosphate [cytosol] <-> alkyl-glycerone-3-phosphate [peroxisome]

2084. MAR07707
   glyoxalate [cytosol] <-> glyoxalate [peroxisome]

2085. MAR07771
   NAD+ [peroxisome] -> NAD+ [cytosol] Closed in the default model.

2086. MAR07775
   NADH [cytosol] -> NADH [peroxisome] Closed in the default model.

2087. MAR07777
   NADP+ [peroxisome] -> NADP+ [cytosol]

2088. MAR07779
   NADPH [cytosol] -> NADPH [peroxisome]

2089. MAR07782
   ADP [cytosol] -> ADP [peroxisome] Closed in the default model.

2090. MAR07783
   AMP [cytosol] -> AMP [peroxisome] Closed in the default model.

2091. MAR07785
   ATP [cytosol] -> ATP [peroxisome] Closed in the default model.

2092. MAR07788
   FADH2 [cytosol] -> FADH2 [peroxisome] Closed in the default model.

2093. MAR07790
   FAD [cytosol] -> FAD [peroxisome] Closed in the default model.

2094. MAR08020
   1-piperideine-6-carboxylate [cytosol] -> 1-piperideine-6-carboxylate [peroxisome] Closed in the default model.

2095. MAR08359
   acetaldehyde [cytosol] <-> acetaldehyde [peroxisome]

2096. MAR08414
   O2- [cytosol] <-> O2- [peroxisome]

2097. MAR08754
   hypoxanthine [cytosol] -> hypoxanthine [peroxisome] Closed in the default model.

2098. MAR08756
   ethanol [cytosol] <-> ethanol [peroxisome]

2099. MAR08860
   urate [peroxisome] -> urate [cytosol] Closed in the default model.

2100. MAR08926
   NH3 [cytosol] <-> NH3 [peroxisome]

2101. MAR09181
   D-arginine [cytosol] <-> D-arginine [peroxisome]

2102. MAR09679
   acetate [peroxisome] -> acetate [cytosol] Closed in the default model.

2103. MAR09680
   OAA [peroxisome] <-> OAA [cytosol]

2104. Transport of Oxaloacetate, Proton Symport (MAR10392)
   H+ [cytosol] + OAA [cytosol] -> H+ [extracellular] + OAA [extracellular]
   Evidence: PMID 10722937 Closed in the default model.

2105. MAR01090
   acetyl-CoA [cytosol] <-> acetyl-CoA [nucleus]

2106. MAR01095
   H+ [cytosol] -> H+ [nucleus] Closed in the default model.

2107. MAR04274
   deamido-NAD [cytosol] <-> deamido-NAD [nucleus]

2108. MAR04277
   NH3 [cytosol] -> NH3 [nucleus] Closed in the default model.

2109. MAR04535
   CMP-N-acetylneuraminate [cytosol] <-> CMP-N-acetylneuraminate [nucleus]
   Genes: SLC35A1

2110. MAR04893
   H2O [cytosol] <-> H2O [nucleus]

2111. MAR04904
   O2 [cytosol] <-> O2 [nucleus]

2112. MAR04916
   CoA [cytosol] <-> CoA [nucleus]
   Evidence: PMID 14598172

2113. MAR05422
   PPi [cytosol] <-> PPi [nucleus]

2114. MAR05423
   CTP [cytosol] <-> CTP [nucleus]

2115. MAR06617
   thioredoxin [cytosol] <-> thioredoxin [nucleus]

2116. MAR06619
   oxidized thioredoxin [cytosol] <-> oxidized thioredoxin [nucleus]

2117. MAR07653
   5-pp-inspP5 [cytosol] -> 5-pp-inspP5 [nucleus] Closed in the default model.

2118. MAR07664
   biocytin [cytosol] -> biocytin [nucleus] Closed in the default model.

2119. MAR07712
   AMP [cytosol] -> AMP [nucleus] Closed in the default model.

2120. MAR07763
   H2O2 [cytosol] <-> H2O2 [nucleus]

2121. MAR07764
   Pi [cytosol] -> Pi [nucleus] Closed in the default model.

2122. MAR07765
   SAM [cytosol] <-> SAM [nucleus]

2123. MAR07767
   SAH [cytosol] <-> SAH [nucleus]

2124. MAR07773
   NAD+ [cytosol] <-> NAD+ [nucleus]

2125. MAR07786
   ATP [cytosol] <-> ATP [nucleus]

2126. MAR07792
   GTP [cytosol] <-> GTP [nucleus]

2127. MAR07795
   ITP [cytosol] -> ITP [nucleus] Closed in the default model.

2128. MAR07796
   UTP [cytosol] <-> UTP [nucleus]
   Genes: (NUP160 and NUP133 and NUP37 and NUP98 and NUP107 and NUP43 and NUP85) or NUP50 or NUP188 or NUP93 or NUP88 or NUP155 or NUP153 or NUP214 or NUP210 or NUP42 or NUP54 or NUP58 or NUP210L or RANBP2 or NUP205 or NUP35 or NUP62CL or NUP62 or LENG9

2129. MAR07855
   dITP [cytosol] -> dITP [nucleus] Closed in the default model.

2130. MAR07857
   dTTP [cytosol] -> dTTP [nucleus] Closed in the default model.

2131. MAR07860
   dCTP [cytosol] <-> dCTP [nucleus]

2132. MAR07877
   dIDP [cytosol] -> dIDP [nucleus] Closed in the default model.

2133. MAR08028
   [protein]-N6,N6,N6-trimethyl-L-lysine [nucleus] -> [protein]-N6,N6,N6-trimethyl-L-lysine [endoplasmic reticulum]

2134. MAR08082
   cGMP [cytosol] -> cGMP [nucleus] Closed in the default model.

2135. MAR08412
   O2- [cytosol] <-> O2- [nucleus]

2136. MAR08639
   DNA [cytosol] <-> DNA [nucleus]
   Genes: NUP160 and TPR and NDC1 and NUP133 and NUP37 and SEH1L and NUP50 and AAAS and NUP188 and RAE1 and NUP93 and NUP88 and NUP98 and NUP107 and NUP155 and GLE1 and NUP43 and NUP153 and NUP85 and NUP214 and NUP210 and NUP42 and NUP54 and NUP58 and RANBP2 and AHCTF1 and NUP205 and SEC13 and DDX19B and NUP35 and POM121 and NUP62

2137. MAR08789
   nicotinamide D-ribonucleotide [cytosol] <-> nicotinamide D-ribonucleotide [nucleus]

2138. MAR08837
   phosphatidylinositol-4,5-bisphosphate [cytosol] <-> phosphatidylinositol-4,5-bisphosphate [nucleus]

2139. MAR08838
   1-phosphatidyl-1D-myo-inositol-4-phosphate [cytosol] -> 1-phosphatidyl-1D-myo-inositol-4-phosphate [nucleus] Closed in the default model.

2140. MAR08839
   1D-myo-inositol-1,3,4,5,6-pentakisphosphate [cytosol] -> 1D-myo-inositol-1,3,4,5,6-pentakisphosphate [nucleus] Closed in the default model.

2141. MAR08840
   1D-myo-inositol-1,3,4,6-tetrakisphosphate [cytosol] -> 1D-myo-inositol-1,3,4,6-tetrakisphosphate [nucleus] Closed in the default model.

2142. MAR08841
   1D-myo-inositol-1,4-bisphosphate [cytosol] -> 1D-myo-inositol-1,4-bisphosphate [nucleus] Closed in the default model.

2143. MAR08842
   inositol-1-phosphate [cytosol] -> inositol-1-phosphate [nucleus] Closed in the default model.

2144. MAR08843
   myo-inositol-hexakisphosphate [cytosol] -> myo-inositol-hexakisphosphate [nucleus] Closed in the default model.

2145. MAR08844
   1D-myo-inositol-bisdiphosphate-tetrakisphosphate [cytosol] -> 1D-myo-inositol-bisdiphosphate-tetrakisphosphate [nucleus] Closed in the default model.

2146. MAR08845
   triphosphate [cytosol] <-> triphosphate [nucleus]

2147. MAR08909
   IDP [cytosol] -> IDP [nucleus] Closed in the default model.

2148. MAR09673
   tetrahydrobiopterin [nucleus] <-> tetrahydrobiopterin [cytosol]

2149. Transport of 5,6,7,8-Tetrahydrobiopterin (MAR10489)
   tetrahydrobiopterin [cytosol] <-> tetrahydrobiopterin [extracellular]
   Evidence: PMID 24870542

2150. MAR09674
   1,2-diacylglycerol-LD-TAG pool [nucleus] -> 1,2-diacylglycerol-LD-TAG pool [cytosol] Closed in the default model.

2151. Diacylglycerol Transport (MAR00142), EC 2.7.1.107
   1,2-diacylglycerol-LD-TAG pool [extracellular] <-> 1,2-diacylglycerol-LD-TAG pool [cytosol]

2152. MAR00769
   glucosylceramide pool [cytosol] -> glucosylceramide pool [lysosome] Closed in the default model.

2153. MAR00791
   D-galactosyl-N-acylsphingosine [cytosol] -> D-galactosyl-N-acylsphingosine [lysosome] Closed in the default model.

2154. MAR00796
   SM pool [cytosol] <-> SM pool [lysosome]

2155. MAR05249
   SM pool [lysosome] -> SM pool [endoplasmic reticulum] Closed in the default model.

2156. MAR00798
   sphingosine [cytosol] -> sphingosine [lysosome] Closed in the default model.

2157. MAR00802
   globotriaosylceramide [cytosol] <-> globotriaosylceramide [lysosome]

2158. MAR00831
   GM1 [cytosol] -> GM1 [lysosome] Closed in the default model.

2159. MAR00913
   psychosine [cytosol] -> psychosine [lysosome] Closed in the default model.

2160. MAR00929
   PAPS [cytosol] -> PAPS [lysosome] Closed in the default model.

2161. MAR02087
   4-hydroxy-17beta-estradiol [cytosol] -> 4-hydroxy-17beta-estradiol [lysosome] Closed in the default model.

2162. MAR02090
   17beta-estradiol-3,4-semiquinone [cytosol] -> 17beta-estradiol-3,4-semiquinone [lysosome] Closed in the default model.

2163. MAR02101
   17beta-estradiol-2,3-semiquinone [cytosol] -> 17beta-estradiol-2,3-semiquinone [lysosome] Closed in the default model.

2164. MAR03987
   chitobiose [extracellular] -> chitobiose [lysosome]
   Evidence: PMID 17267599 Closed in the default model.

2165. MAR04887
   H2O [cytosol] -> H2O [lysosome]
   Evidence: PMID 3888072, 4684694

2166. MAR04907
   ADP [lysosome] + ATP [cytosol] -> ADP [cytosol] + ATP [lysosome]
   Genes: NME1-NME2 or NME3 or NME4 or NME5 or NME7 or AK9 or NME6 or NME1 or NME2
   Evidence: PMID 1459, 18406340, 8132483, 14598172

2167. MAR04962
   N-acetylglucosamine [lysosome] -> N-acetylglucosamine [cytosol]
   Evidence: PMID 3988731, 6706970, 7050120

2168. MAR04960
   N-acetylglucosamine [cytosol] -> N-acetylglucosamine [endoplasmic reticulum]
   Evidence: PMID 3988731, 6706970, 7050120 Closed in the default model.

2169. MAR05047
   Pi [lysosome] -> Pi [cytosol]
   Genes: SLC25A19
   Evidence: PMID 8691743

2170. MAR05048
   arginine [lysosome] -> arginine [cytosol]
   Genes: SLC36A1
   Evidence: PMID 17466261, 7718542, 10049700, 10072483, 10391915, 10574970, 11004451, 11311135, 11389679, 11557028, 11564694, 11742812, 11827462, 12117417, 12824232, 14574404, 14770310, 7690540, 9751058, 9759917, 12883891, 16288981, 1904693, 4424190, 6432599, 9868191, 15465786, 16082501

2171. MAR05049
   asparagine [lysosome] -> asparagine [cytosol]
   Genes: SLC36A1
   Evidence: PMID 11452978

2172. MAR05050
   aspartate [lysosome] -> aspartate [cytosol]
   Genes: SLC36A1

2173. MAR05051
   cysteine [lysosome] -> cysteine [cytosol]
   Genes: SLC36A1
   Evidence: PMID 911815

2174. MAR05052
   glutamine [lysosome] -> glutamine [cytosol]
   Genes: SLC36A1
   Evidence: PMID 11311135, 11742806, 15280038, 16785209, 9829974

2175. MAR05053
   glycine [lysosome] -> glycine [cytosol]
   Genes: SLC36A1
   Evidence: PMID 16171773, 911815 Closed in the default model.

2176. MAR05054
   histidine [lysosome] -> histidine [cytosol]
   Genes: SLC36A1
   Evidence: PMID 14770310, 11004451, 15465786, 16082501, 17466261, 7718542, 10049700, 10072483, 10391915, 10574970, 11311135, 11389679, 11557028, 11564694, 11742812, 11827462, 12117417, 12824232, 14574404, 7690540, 9751058, 9759917, 12883891, 16288981, 1904693, 4424190, 6432599, 9868191 Closed in the default model.

2177. MAR05055
   leucine [lysosome] -> leucine [cytosol]
   Genes: SLC36A1
   Evidence: PMID 911815, 12930836, 16288981

2178. MAR05056
   lysine [lysosome] -> lysine [cytosol]
   Genes: SLC36A1
   Evidence: PMID 17466261, 7718542, 10049700, 10072483, 10391915, 10574970, 11004451, 11311135, 11389679, 11557028, 11564694, 11742812, 11827462, 12117417, 12824232, 14574404, 14770310, 7690540, 9751058, 9759917, 12883891, 16288981, 1904693, 4424190, 6432599, 9868191, 15465786, 16082501

2179. MAR05057
   methionine [lysosome] -> methionine [cytosol]
   Genes: SLC36A1
   Evidence: PMID 12930836, 16288981, 911815, 10049700, 10574970, 11389679, 11557028, 11564694, 12824232, 14574404

2180. MAR05058
   phenylalanine [lysosome] -> phenylalanine [cytosol]
   Genes: SLC36A1
   Evidence: PMID 10049700, 10574970, 11389679, 11557028, 11564694, 12824232, 14574404

2181. MAR05059
   proline [lysosome] -> proline [cytosol]
   Genes: SLC36A1
   Evidence: PMID 11004451, 911815 Closed in the default model.

2182. MAR05060
   serine [lysosome] -> serine [cytosol]
   Genes: SLC36A1
   Evidence: PMID 11004451, 911815

2183. MAR05061
   tryptophan [lysosome] -> tryptophan [cytosol]
   Genes: SLC36A1

2184. MAR05062
   tyrosine [lysosome] -> tyrosine [cytosol]
   Genes: OCA2 or SLC36A1
   Evidence: PMID 12930836, 16288981, 911815, 10049700, 10574970, 11389679, 11557028, 11564694, 12824232, 14574404

2185. MAR05063
   valine [lysosome] -> valine [cytosol]
   Genes: SLC36A1

2186. MAR05064
   alanine [lysosome] -> alanine [cytosol]
   Genes: SLC36A1
   Evidence: PMID 4684694, 911815 Closed in the default model.

2187. MAR05065
   isoleucine [lysosome] -> isoleucine [cytosol]
   Genes: SLC36A1
   Evidence: PMID 11004451, 11078698, 11311135, 11742806, 16785209, 911815

2188. MAR05066
   threonine [lysosome] -> threonine [cytosol]
   Genes: SLC36A1
   Evidence: PMID 911815

2189. MAR05067
   glutamate [lysosome] -> glutamate [cytosol]
   Genes: SLC36A1

2190. MAR05226
   GM2A [cytosol] -> GM2A [lysosome] Closed in the default model.

2191. MAR05228
   apocytochrome-C [cytosol] -> apocytochrome-C [lysosome] Closed in the default model.

2192. MAR05230
   LPL [cytosol] -> LPL [lysosome] Closed in the default model.

2193. MAR07199
   [protein]-L-serine [cytosol] -> [protein]-L-serine [lysosome] Closed in the default model.

2194. MAR07198
   [protein]-L-serine [lysosome] <-> [protein]-L-serine [endoplasmic reticulum]

2195. MAR07432
   [protein]-L-serine [Golgi apparatus] <-> [protein]-L-serine [lysosome]

2196. MAR07252
   D-xylose [lysosome] -> D-xylose [cytosol]

2197. MAR08867
   D-xylose [cytosol] <-> D-xylose [extracellular]
   Genes: SLC2A3

2198. MAR07283
   [protein]-L-asparagine [cytosol] -> [protein]-L-asparagine [lysosome] Closed in the default model.

2199. MAR07284
   [protein]-L-asparagine [lysosome] <-> [protein]-L-asparagine [endoplasmic reticulum]

2200. MAR07430
   mannose [lysosome] -> mannose [cytosol]

2201. MAR04973
   mannose [cytosol] <-> mannose [extracellular]
   Genes: SLC2A3 or SLC2A1 or SLC2A2
   Evidence: PMID 12750891

2202. MAR04975
   mannose [extracellular] + Na+ [extracellular] -> mannose [cytosol] + Na+ [cytosol]
   Genes: SLC5A9 Closed in the default model.

2203. MAR07470
   UDP-N-acetyl-D-galactosamine [cytosol] <-> UDP-N-acetyl-D-galactosamine [lysosome]

2204. MAR07711
   AMP [cytosol] -> AMP [lysosome] Closed in the default model.

2205. MAR07720
   CMP [cytosol] -> CMP [lysosome] Closed in the default model.

2206. MAR07724
   dTMP [cytosol] -> dTMP [lysosome] Closed in the default model.

2207. MAR07730
   CoA [cytosol] -> CoA [lysosome] Closed in the default model.

2208. MAR07732
   dephospho-CoA [cytosol] -> dephospho-CoA [lysosome] Closed in the default model.

2209. MAR07762
   H2O2 [cytosol] -> H2O2 [lysosome] Closed in the default model.

2210. MAR07799
   ATP [cytosol] + 3 H+ [cytosol] + H2O [cytosol] -> ADP [cytosol] + 4 H+ [lysosome] + Pi [cytosol]
   Genes: ATP6V0A1 or ATP6V1H or ATP6AP1 or ATP6V0A4 or TCIRG1 or ATP6V0B or ATP6V0D2 or ATP6V0D1 or ATP6V0A2 or ATP6V0C Closed in the default model.

2211. MAR07907
   de-Fuc form of PA6 [extracellular] -> de-Fuc form of PA6 [lysosome] Closed in the default model.

2212. MAR07927
   10-formyl-THF [cytosol] <-> 10-formyl-THF [lysosome]

2213. MAR08118
   pentaglutamyl-folate(DHF) [cytosol] -> pentaglutamyl-folate(DHF) [lysosome] Closed in the default model.

2214. MAR08131
   dihydrofolate [cytosol] <-> dihydrofolate [lysosome]

2215. MAR08196
   beta-GalNAc-globoside [cytosol] -> beta-GalNAc-globoside [lysosome] Closed in the default model.

2216. MAR08200
   alpha-GalNAc-globoside [cytosol] -> alpha-GalNAc-globoside [lysosome] Closed in the default model.

2217. MAR08203
   globoside [cytosol] -> globoside [lysosome] Closed in the default model.

2218. MAR08208
   sulfatide galactocerebroside [cytosol] -> sulfatide galactocerebroside [lysosome] Closed in the default model.

2219. MAR08216
   digalactosylceramide [cytosol] -> digalactosylceramide [lysosome] Closed in the default model.

2220. MAR08370
   N-acetylgalactosamine [lysosome] -> N-acetylgalactosamine [cytosol]

2221. MAR08193
   N-acetylgalactosamine [cytosol] -> N-acetylgalactosamine [Golgi apparatus] Closed in the default model.

2222. N-Acetylgalactosamine Export (MAR11322)
   N-acetylgalactosamine [cytosol] -> N-acetylgalactosamine [extracellular]
   Evidence: PMID 25901891

2223. MAR08588
   maltose [cytosol] -> maltose [lysosome] Closed in the default model.

2224. MAR08590
   maltotriose [cytosol] -> maltotriose [lysosome] Closed in the default model.

2225. MAR08753
   methanol [cytosol] -> methanol [lysosome] Closed in the default model.

2226. MAR08765
   galactose [lysosome] -> galactose [cytosol]

2227. MAR04858
   galactose [cytosol] -> galactose [extracellular]
   Genes: SLC2A3 or SLC2A1 or SLC2A8 or SLC2A2 or SLC2A10
   Evidence: PMID 11780753, 11882499, 12750891, 16669350, 1701966, 3399500 Closed in the default model.

2228. MAR08876
   galactose [extracellular] + Na+ [extracellular] -> galactose [cytosol] + Na+ [cytosol]
   Genes: SLC5A9 Closed in the default model.

2229. D-Galactose Transport via Proton Symport (MAR11410), EC 2.4.1.92
   galactose [extracellular] + 2 H+ [extracellular] <-> galactose [cytosol] + 2 H+ [cytosol]
   Genes: SLC5A1
   Evidence: PMID 11024018, 11034615, 12748858, 2490366, 8063771

2230. MAR08877
   galactose [extracellular] + 2 Na+ [extracellular] -> galactose [cytosol] + 2 Na+ [cytosol]
   Genes: SLC5A1 Closed in the default model.

2231. Transport of D-Galactose from Extracellular Space to Cytosol of Mucosal Cells in Small Intestine (MAR06894)
   ATP [cytosol] + galactose [extracellular] + H2O [cytosol] + 2 Na+ [extracellular] -> ADP [cytosol] + galactose [cytosol] + H+ [cytosol] + 2 Na+ [cytosol] + Pi [cytosol]
   Genes: SLC5A1
   Evidence: PMID 20522896, 14642859 Closed in the default model.

2232. MAR08858
   UDP [cytosol] <-> UDP [lysosome]

2233. MAR08875
   6-deoxy-L-galactose [lysosome] -> 6-deoxy-L-galactose [cytosol]

2234. MAR08885
   glucose [lysosome] -> glucose [cytosol] Closed in the default model.

2235. MAR05029
   glucose [cytosol] -> glucose [extracellular]
   Genes: SLC2A3 or SLC2A9 or SLC2A1 or SLC2A11 or SLC2A8 or SLC5A2 or SLC2A5 or SLC2A12 or SLC2A6 or SLC2A2 or SLC2A14 or SLC2A4 or SLC2A7 or SLC2A10
   Evidence: PMID 11780753, 11780754, 11882499, 16314530, 16669350, 9770484 Closed in the default model.

2236. MAR05450
   glucose [extracellular] + Na+ [extracellular] -> glucose [cytosol] + Na+ [cytosol]
   Genes: SLC5A9 or SLC5A2 or SLC5A12 or SLC5A10 or SLC5A11
   Evidence: PMID 12748858 Closed in the default model.